KBase model GCF_000739455.1: Citric Acid Cycle
Organism: Corynebacterium imitans
3 reactions and 3 genes.
The model file names no subsystems; reactions are grouped by the subsystem or pathway that their identifiers have in BiGG, VMH, KEGG or MetaCyc, so a group may be only a fragment of its pathway.

1. fumarate reductase, EC 1.3.99.1
   Fumarate + 2-Demethylmenaquinol 8 ⇌ Succinate + 2-Demethylmenaquinone 8  (cytosol)
   Genes: CIMIT_RS01165 or (CIMIT_RS01170 and CIMIT_RS01165)

2. fumarate reductase, EC 1.3.99.1
   Fumarate + Menaquinol 8 ⇌ Succinate + Menaquinone 8  (cytosol)
   Genes: CIMIT_RS01165 or (CIMIT_RS01170 and CIMIT_RS01165)

3. Malate dehydrogenase (menaquinone 8 as acceptor), EC 1.1.99.16
   L-Malate + Menaquinone 8 → Oxaloacetate + Menaquinol 8  (cytosol)
   Genes: CIMIT_RS07500

Genes: CIMIT_RS01165, CIMIT_RS01170, CIMIT_RS07500